Path2Models BMID000000142333: Peptidoglycan biosynthesis
Organism: Lactobacillus delbrueckii subsp. bulgaricus (strain 2038)
14 reactions and 11 genes.
The model assigns no subsystems; reactions are grouped by the KEGG pathway of their KEGG reaction, so a group may be only a fragment of its pathway. Arrows are two-way because the pipeline did not curate directions.

reaction | equation | compartment | EC | gene rule | PMID
MNXR5251_i: UDP-N-acetylmuramoyl-L-alanyl-D-glutamyl-meso-2,6-diaminoheptanedioate:D-alanyl-D-alanine ligase(ADP-forming) | H(+) + UDP-N-acetylmuramoyl-L-alanyl-D-glutamyl-6-carboxy-L-lysyl-D-alanyl-D-alanine + ADP + phosphate <-> UDP-N-acetylmuramoyl-L-alanyl-D-gamma-glutamyl-meso-2,6-diaminoheptanedioate(4-) + ATP + D-alanyl-D-alanine | intracellular | 6.3.2.10, 6.3.2.15 | LBU_0287 | -
MNXR614_i: D-alanine:D-alanine ligase (ADP-forming) | H(+) + D-alanyl-D-alanine + ADP + phosphate <-> 2 D-alanine zwitterion + ATP | intracellular | 6.3.2.4 | LBU_0141 | -
MNXR56012_i: UDP-N-acetylmuramoyl-L-alanyl-D-glutamyl-L-lysine:alanyl-D-alanine ligase (ADP-forming) | H(+) + ADP + UDP-N-acetyl-alpha-D-muramoyl-L-alanyl-gamma-D-glutamyl-L-lysyl-D-alanyl-D-alanine + phosphate <-> ATP + D-alanyl-D-alanine + UDP-N-acetylmuramoyl-L-alanyl-D-gamma-glutamyl-L-lysine(3-) | intracellular | 6.3.2.10 | LBU_0287 | -
MNXR5186_i: UDP-N-acetylmuramoyl-L-alanyl-D-glutamate:(L)-meso-2,6-diaminoheptanedioate gamma-ligase (ADP-forming) | H(+) + UDP-N-acetylmuramoyl-L-alanyl-D-gamma-glutamyl-meso-2,6-diaminoheptanedioate(4-) + ADP + phosphate <-> ATP + meso-2,6-diaminopimelic acid dizwitterion + UDP-N-acetylmuramoyl-L-alanyl-D-glutamate(4-) | intracellular | 6.3.2.13 | LBU_0592 or LBU_1661 | -
MNXR5205_i: UDP-N-acetylmuramoyl-L-alanine:D-glutamate ligase(ADP-forming) | H(+) + ADP + phosphate + UDP-N-acetylmuramoyl-L-alanyl-D-glutamate(4-) <-> UDP-N-acetylmuramoyl-L-alaninate(3-) + ATP + D-glutamate | intracellular | 6.3.2.9 | LBU_0633 | -
MNXR55986_i: UDP-N-acetylmuramate:L-alanine ligase (ADP-forming) | H(+) + UDP-N-acetylmuramoyl-L-alaninate(3-) + ADP + phosphate <-> ATP + L-alanine zwitterion + UDP-N-acetyl-alpha-D-muramate | intracellular | 6.3.2.8 | LBU_1304 | -
MNXR56251_i: UDP-N-acetylmuramate:NADP+ oxidoreductase | H(+) + NADH(2-) + UDP-N-acetyl-3-O-(1-carboxylatovinyl)-alpha-D-glucosamine <-> UDP-N-acetyl-alpha-D-muramate + NAD(+) | intracellular | 1.1.1.158 | LBU_0543 | -
MNXR55988_i: UDP-N-acetylmuramate:NADP+ oxidoreductase | H(+) + UDP-N-acetyl-3-O-(1-carboxylatovinyl)-alpha-D-glucosamine + NADPH <-> NADP(+) + UDP-N-acetyl-alpha-D-muramate | intracellular | 1.1.1.158 | LBU_0543 | -
MNXR56541_i: undecaprenyl-diphosphate phosphohydrolase | H2O + Undecaprenyl diphosphate <-> H(+) + ditrans,octacis-undecaprenyl phosphate + phosphate | intracellular | 3.6.1.27 | LBU_0490 | -
MNXR59903_i: UDPMurAc(oyl-L-Ala-D-gamma-Glu-L-Lys-D-Ala-D-Ala):undecaprenyl-phosphate phospho-N-acetylmuramoyl-pentapeptide-transferase | undecaprenyldiphosphonato-N-acetylmuramoyl-L-alanyl-D-gamma-glutamyl-L-lysyl-D-alanyl-D-alanine + UMP(2-) <-> UDP-N-acetyl-alpha-D-muramoyl-L-alanyl-gamma-D-glutamyl-L-lysyl-D-alanyl-D-alanine + ditrans,octacis-undecaprenyl phosphate | intracellular | 2.7.8.13 | LBU_0632 | -
MNXR36199_i: UDP-N-acetylmuramoyl-L-alanyl-gamma-D-glutamyl-meso-2,6-diaminopimeloyl-D-alanyl-D-alanine:undecaprenyl-phosphate phospho-N-acetylmuramoyl-pentapeptide-transferase | UDP-N-acetylmuramoyl-L-alanyl-D-glutamyl-6-carboxy-L-lysyl-D-alanyl-D-alanine + ditrans,octacis-undecaprenyl phosphate <-> N-acetylmuramoyl-L-alanyl-D-glutamyl-meso-2,6-diaminopimelyl-D-alanyl-D-alanine-diphosphoundecaprenol + UMP(2-) | intracellular | 2.7.8.13 | LBU_0632 | -
MNXR55985_i: UDP-N-acetyl-D-glucosamine:undecaprenyl-diphospho-N-acetylmuramoyl-L-alanyl-gamma-D-glutamyl-meso-2,6-diaminopimeloyl-D-alanyl-D-alanine 4-beta-N-acetylglucosaminlytransferase | H(+) + N-acetylmuramoyl-L-alanyl-D-glutamyl-meso-2,6-diaminopimelyl-D-alanyl-D-alanine-diphosphoundecaprenyl-N-acetylglucosamine + UDP <-> N-acetylmuramoyl-L-alanyl-D-glutamyl-meso-2,6-diaminopimelyl-D-alanyl-D-alanine-diphosphoundecaprenol + UDP-N-acetyl-alpha-D-glucosamine(2-) | intracellular | 2.4.1.227 | LBU_0634 | -
MNXR55980_i: Phosphoenolpyruvate:UDP-N-acetyl-D-glucosamine 1-carboxyvinyl-transferase | UDP-N-acetyl-alpha-D-glucosamine(2-) + phosphoenolpyruvate <-> UDP-N-acetyl-3-O-(1-carboxylatovinyl)-alpha-D-glucosamine + phosphate | intracellular | 2.5.1.7 | LBU_0285 | -
MNXR55984_i: UDP-N-acetyl-D-glucosamine:N-acetyl-alpha-D-muramyl(oyl-L-Ala-gamma-D-Glu-L-Lys-D-Ala-D-Ala)-diphosphoundecaprenol 4-beta-N-acetylglucosaminlytransferase | H(+) + undecaprenyldiphosphonato-N-acetyl-(N-acetylglucosaminyl)muramoyl-L-alanyl-gamma-D-glutamyl-L-lysyl-D-alanyl-D-alanine + UDP <-> undecaprenyldiphosphonato-N-acetylmuramoyl-L-alanyl-D-gamma-glutamyl-L-lysyl-D-alanyl-D-alanine + UDP-N-acetyl-alpha-D-glucosamine(2-) | intracellular | 2.4.1.227 | LBU_0634 | -